Pathway: Metabolic pathways - Pseudoalteromonas shioyasakiensis (part 3 of 7)
KEGG pathway psho01100
Organism: Pseudoalteromonas shioyasakiensis (Prokaryotes > Bacteria > other Gammaproteobacteria > Pseudoalteromonas)
Projected from a reference pathway through KEGG orthologs, so not all of it need apply to this organism.

KDO2-lipid A biosynthesis, Raetz pathway, LpxL-LpxM type (module M00060, partly present):
(7) 2,3,2'3'-Tetrakis(3-hydroxytetradecanoyl)-D-glucosaminyl-1,6-beta-D-glucosamine 1,4'-bisphosphate <=> 3-Deoxy-D-manno-octulosonyl-lipid IV(A). 2,3,2'3'-Tetrakis(3-hydroxytetradecanoyl)-D-glucosaminyl-1,6-beta-D-glucosamine 1,4'-bisphosphate + CMP-3-deoxy-D-manno-octulosonate <=> 3-Deoxy-D-manno-octulosonyl-lipid IV(A) + CMP (R04658, EC 2.4.99.12). Catalysed by 3-deoxy-D-manno-octulosonic-acid transferase: waaA (KQ246_11320).
(8) 3-Deoxy-D-manno-octulosonyl-lipid IV(A) <=> KDO2-lipid IVA. 3-Deoxy-D-manno-octulosonyl-lipid IV(A) + CMP-3-deoxy-D-manno-octulosonate <=> KDO2-lipid IVA + CMP (R05074, EC 2.4.99.13). Catalysed by 3-deoxy-D-manno-octulosonic-acid transferase: waaA.
(9) KDO2-lipid IVA <=> Lauroyl-KDO2-lipid IV(A). Dodecanoyl-[acyl-carrier protein] + KDO2-lipid IVA <=> Lauroyl-KDO2-lipid IV(A) + Acyl-carrier protein (R05146, EC 2.3.1.241). Catalysed by Kdo2-lipid IVA lauroyltransferase/acyltransferase: lpxL (KQ246_00510).
(10) Lauroyl-KDO2-lipid IV(A) <=> KDO2-lipid A. Reaction R05075. No gene is listed for this step.

Pimeloyl-ACP biosynthesis, BioC-BioH pathway, malonyl-ACP => pimeloyl-ACP (module M00572, partly present):
(1) Malonyl-[acyl-carrier protein] <=> Malonyl-[acp] methyl ester. S-Adenosyl-L-methionine + Malonyl-[acyl-carrier protein] <=> S-Adenosyl-L-homocysteine + Malonyl-[acp] methyl ester (R09543, EC 2.1.1.197). Catalysed by malonyl-CoA O-methyltransferase: KQ246_05330.
(2) Malonyl-[acp] methyl ester <=> 3-Ketoglutaryl-[acp] methyl ester. Malonyl-[acp] methyl ester + Malonyl-[acyl-carrier protein] <=> 3-Ketoglutaryl-[acp] methyl ester + CO2 + Acyl-carrier protein (R10115, EC 2.3.1.179). Catalysed by 3-oxoacyl-[acyl-carrier-protein] synthase II: KQ246_20995.
(3) 3-Ketoglutaryl-[acp] methyl ester <=> 3-Hydroxyglutaryl-[acp] methyl ester. 3-Ketoglutaryl-[acp] methyl ester + NADPH + H+ <=> 3-Hydroxyglutaryl-[acp] methyl ester + NADP+ (R10116, EC 1.1.1.100). Catalysed by 3-oxoacyl-[acyl-carrier protein] reductase: KQ246_01965, fabG (KQ246_04825), KQ246_05690, fabG (KQ246_20990).
(4) 3-Hydroxyglutaryl-[acp] methyl ester <=> Enoylglutaryl-[acp] methyl ester. 3-Hydroxyglutaryl-[acp] methyl ester <=> Enoylglutaryl-[acp] methyl ester + H2O (R10117, EC 4.2.1.59). Catalysed by 3-hydroxyacyl-[acyl-carrier-protein] dehydratase: fabZ (KQ246_08730).
(5) Enoylglutaryl-[acp] methyl ester <=> Glutaryl-[acp] methyl ester. Reaction R10118. No gene is listed for this step.
(6) Glutaryl-[acp] methyl ester <=> 3-Ketopimeloyl-[acp] methyl ester. Glutaryl-[acp] methyl ester + Malonyl-[acyl-carrier protein] <=> 3-Ketopimeloyl-[acp] methyl ester + CO2 + Acyl-carrier protein (R10119, EC 2.3.1.179). Catalysed by 3-oxoacyl-[acyl-carrier-protein] synthase II: KQ246_20995.
(7) 3-Ketopimeloyl-[acp] methyl ester <=> 3-Hydroxypimeloyl-[acp] methyl ester. 3-Ketopimeloyl-[acp] methyl ester + NADPH + H+ <=> 3-Hydroxypimeloyl-[acp] methyl ester + NADP+ (R10120, EC 1.1.1.100). Catalysed by 3-oxoacyl-[acyl-carrier protein] reductase: KQ246_01965, fabG, KQ246_05690.
(8) 3-Hydroxypimeloyl-[acp] methyl ester <=> Enoylpimeloyl-[acp] methyl ester. 3-Hydroxypimeloyl-[acp] methyl ester <=> Enoylpimeloyl-[acp] methyl ester + H2O (R10121, EC 4.2.1.59). Catalysed by 3-hydroxyacyl-[acyl-carrier-protein] dehydratase: fabZ.
(9) Enoylpimeloyl-[acp] methyl ester <=> Pimeloyl-[acyl-carrier protein] methyl ester. Reaction R10122. No gene is listed for this step.
(10) Pimeloyl-[acyl-carrier protein] methyl ester <=> Pimeloyl-[acyl-carrier protein]. Pimeloyl-[acyl-carrier protein] methyl ester + H2O <=> Pimeloyl-[acyl-carrier protein] + Methanol (R09725, EC 3.1.1.85). Catalysed by pimeloyl-[acyl-carrier protein] methyl ester esterase: bioH (KQ246_12980).

Reductive pentose phosphate cycle (Calvin cycle) (module M00165, partly present):
(1) CO2 + D-Ribulose 1,5-bisphosphate <=> 3-Phospho-D-glycerate. Reaction R00024. No gene is listed for this step.
(2) 3-Phospho-D-glycerate <=> 3-Phospho-D-glyceroyl phosphate. Reaction R01512. No gene is listed for this step.
(3) 3-Phospho-D-glyceroyl phosphate <=> D-Glyceraldehyde 3-phosphate. D-Glyceraldehyde 3-phosphate + Orthophosphate + NAD+ <=> 3-Phospho-D-glyceroyl phosphate + NADH + H+ (R01061, EC 1.2.1.12). Catalysed by glyceraldehyde 3-phosphate dehydrogenase (phosphorylating): KQ246_03815, gap (KQ246_06420).
(4) D-Glyceraldehyde 3-phosphate <=> Glycerone phosphate (R01015, EC 5.3.1.1). Catalysed by triosephosphate isomerase (TIM): tpiA (KQ246_08210).
(5) D-Glyceraldehyde 3-phosphate + Glycerone phosphate <=> D-Fructose 1,6-bisphosphate. Reaction R01068. No gene is listed for this step.
(6) D-Fructose 1,6-bisphosphate <=> D-Fructose 6-phosphate. D-Fructose 1,6-bisphosphate + H2O <=> D-Fructose 6-phosphate + Orthophosphate (R00762, EC 3.1.3.11). Catalysed by fructose-1,6-bisphosphatase I: KQ246_11560.
(7) D-Fructose 6-phosphate + D-Glyceraldehyde 3-phosphate <=> D-Erythrose 4-phosphate + D-Xylulose 5-phosphate. Reaction R01067 (tkt), as in step 8 of module M00004.
(8) D-Erythrose 4-phosphate + Glycerone phosphate <=> Sedoheptulose 1,7-bisphosphate. Reaction R01829. No gene is listed for this step.
(9) From the product of step 7: D-Erythrose 4-phosphate + D-Fructose 6-phosphate <=> Sedoheptulose 7-phosphate + D-Glyceraldehyde 3-phosphate. Reaction R08575 (tal), as in step 7 of module M00004.
(10) From the product of step 8: Sedoheptulose 1,7-bisphosphate <=> Sedoheptulose 7-phosphate. Reaction R01845. No gene is listed for this step.
(11) Sedoheptulose 7-phosphate + D-Glyceraldehyde 3-phosphate <=> D-Ribose 5-phosphate + D-Xylulose 5-phosphate. Reaction R01641 (tkt), as in step 6 of module M00004.
(12) D-Ribose 5-phosphate <=> D-Ribulose 5-phosphate. Reaction R01056 (rpiA), as in step 5 of module M00004.
(13) From the product of step 11: D-Xylulose 5-phosphate <=> D-Ribulose 5-phosphate. Reaction R01529 (rpe), as in step 4 of module M00004.
(14) D-Ribulose 5-phosphate <=> D-Ribulose 1,5-bisphosphate. Reaction R01523. No gene is listed for this step.

Siroheme biosynthesis, glutamyl-tRNA => siroheme (module M00846, partly present):
(1) L-Glutamyl-tRNA(Glu) <=> (S)-4-Amino-5-oxopentanoate. Reaction R04109 (hemA), as in step 2 of module M00121.
(2) (S)-4-Amino-5-oxopentanoate <=> 5-Aminolevulinate. Reaction R02272. No gene is listed for this step.
(3) 5-Aminolevulinate <=> Porphobilinogen. Reaction R00036 (hemB), as in step 4 of module M00121.
(4) Porphobilinogen <=> Hydroxymethylbilane. Reaction R00084 (hemC), as in step 5 of module M00121.
(5) Hydroxymethylbilane <=> Uroporphyrinogen III. Reaction R03165 (KQ246_14925), as in step 6 of module M00121.
(6) Uroporphyrinogen III <=> Precorrin 2. 2 S-Adenosyl-L-methionine + Uroporphyrinogen III <=> 2 S-Adenosyl-L-homocysteine + Precorrin 2 (R03194, EC 2.1.1.107). Catalysed by uroporphyrin-III C-methyltransferase / precorrin-2 dehydrogenase / sirohydrochlorin ferrochelatase: cysG (KQ246_15835); uroporphyrinogen III methyltransferase / synthase: KQ246_14925.
(7) Precorrin 2 <=> Sirohydrochlorin. Precorrin 2 + NAD+ <=> Sirohydrochlorin + NADH + H+ (R03947, EC 1.3.1.76). Catalysed by uroporphyrin-III C-methyltransferase / precorrin-2 dehydrogenase / sirohydrochlorin ferrochelatase: cysG.
(8) Sirohydrochlorin <=> Siroheme. Siroheme + 2 H+ <=> Fe2+ + Sirohydrochlorin (R02864, EC 4.99.1.4). Catalysed by uroporphyrin-III C-methyltransferase / precorrin-2 dehydrogenase / sirohydrochlorin ferrochelatase: cysG.

Methylcitrate cycle (module M00982, partly present):
(1) Oxaloacetate + Propanoyl-CoA <=> 2-Methylcitrate. 2-Methylcitrate + CoA <=> Propanoyl-CoA + Oxaloacetate + H2O (R00931, EC 2.3.3.5). Catalysed by 2-methylcitrate synthase: prpC.
(2) 2-Methylcitrate <=> 2-Methyl-trans-aconitate. Reaction R11263. No gene is listed for this step.
(3) 2-Methyl-trans-aconitate <=> (Z)-But-2-ene-1,2,3-tricarboxylate (R11264, EC 5.3.3.-). Catalysed by 2-methylaconitate isomerase: prpF (KQ246_04905).
(4) (Z)-But-2-ene-1,2,3-tricarboxylate <=> (2S,3R)-3-Hydroxybutane-1,2,3-tricarboxylate. (2S,3R)-3-Hydroxybutane-1,2,3-tricarboxylate <=> (Z)-But-2-ene-1,2,3-tricarboxylate + H2O (R04425, EC 4.2.1.99). Catalysed by aconitate hydratase 2 / 2-methylisocitrate dehydratase: acnB; aconitate hydratase A / 2-methylisocitrate dehydratase: acnA.
(5) (2S,3R)-3-Hydroxybutane-1,2,3-tricarboxylate <=> Succinate. (2S,3R)-3-Hydroxybutane-1,2,3-tricarboxylate <=> Pyruvate + Succinate (R00409, EC 4.1.3.30). Catalysed by isocitrate/methylisocitrate lyase: KQ246_19190; methylisocitrate lyase: prpB (KQ246_04890).
(6) Succinate <=> Fumarate. Reaction R02164 (sdhA, sdhC, sdhD), as in step 8 of module M00009.
(7) Fumarate <=> (S)-Malate. Reaction R01082 (KQ246_07670, KQ246_14605), as in step 9 of module M00009.
(8) (S)-Malate <=> Oxaloacetate. Reaction R00342 (mdh), as in step 6 of module M00012.

Thiamine biosynthesis, prokaryotes, AIR (+ DXP/tyrosine) => TMP/TPP (module M00127, partly present):
(1) Sulfur-carrier protein <=> Adenylyl-[sulfur-carrier protein]. Reaction R07459. No gene is listed for this step.
(2) Adenylyl-[sulfur-carrier protein] <=> Thiocarboxy-[sulfur-carrier protein]. [Enzyme]-S-sulfanylcysteine + Adenylyl-[sulfur-carrier protein] + Reduced acceptor <=> AMP + Thiocarboxy-[sulfur-carrier protein] + [Enzyme]-cysteine + Acceptor (R07461, EC 2.8.1.4). Catalysed by tRNA uracil 4-sulfurtransferase: thiI (KQ246_11095).
(3) New starting compound: L-Tyrosine <=> Iminoglycine. Reaction R10246. No gene is listed for this step.
(4) 1-Deoxy-D-xylulose 5-phosphate + Iminoglycine + Thiocarboxy-[sulfur-carrier protein] <=> 2-[(2R,5Z)-2-Carboxy-4-methylthiazol-5(2H)-ylidene]ethyl phosphate. 1-Deoxy-D-xylulose 5-phosphate + Iminoglycine + Thiocarboxy-[sulfur-carrier protein] <=> 2-[(2R,5Z)-2-Carboxy-4-methylthiazol-5(2H)-ylidene]ethyl phosphate + Sulfur-carrier protein + 2 H2O (R10247, EC 2.8.1.10). Catalysed by thiazole synthase: KQ246_16265.
(5) 2-[(2R,5Z)-2-Carboxy-4-methylthiazol-5(2H)-ylidene]ethyl phosphate <=> 2-(2-Carboxy-4-methylthiazol-5-yl)ethyl phosphate. Reaction R09977. No gene is listed for this step.
(6) New starting compound: Aminoimidazole ribotide <=> 4-Amino-2-methyl-5-(phosphooxymethyl)pyrimidine. Aminoimidazole ribotide + S-Adenosyl-L-methionine <=> 4-Amino-2-methyl-5-(phosphooxymethyl)pyrimidine + 5'-Deoxyadenosine + L-Methionine + Formate + CO (R03472, EC 4.1.99.17). Catalysed by phosphomethylpyrimidine synthase: thiC (KQ246_16250).
(7) 4-Amino-2-methyl-5-(phosphooxymethyl)pyrimidine <=> 4-Amino-5-hydroxymethyl-2-methylpyrimidine diphosphate. ATP + 4-Amino-2-methyl-5-(phosphooxymethyl)pyrimidine <=> ADP + 4-Amino-5-hydroxymethyl-2-methylpyrimidine diphosphate (R04509, EC 2.7.4.7). Catalysed by hydroxymethylpyrimidine kinase / phosphomethylpyrimidine kinase / thiamine-phosphate diphosphorylase: thiE (KQ246_16270).
(8) 4-Amino-5-hydroxymethyl-2-methylpyrimidine diphosphate + 2-(2-Carboxy-4-methylthiazol-5-yl)ethyl phosphate <=> Thiamin monophosphate. 4-Amino-5-hydroxymethyl-2-methylpyrimidine diphosphate + 2-(2-Carboxy-4-methylthiazol-5-yl)ethyl phosphate <=> Thiamin monophosphate + Diphosphate + CO2 (R10712, EC 2.5.1.3). Catalysed by hydroxymethylpyrimidine kinase / phosphomethylpyrimidine kinase / thiamine-phosphate diphosphorylase: thiE.
(9) Thiamin monophosphate <=> Thiamin diphosphate. ATP + Thiamin monophosphate <=> ADP + Thiamin diphosphate (R00617, EC 2.7.4.16). Catalysed by thiamine-monophosphate kinase: thiL (KQ246_00960).

De novo pyrimidine biosynthesis, glutamine (+ PRPP) => UMP (module M00051, partly present):
(1) L-Glutamine <=> Carbamoyl phosphate. 2 ATP + L-Glutamine + HCO3- + H2O <=> 2 ADP + Orthophosphate + L-Glutamate + Carbamoyl phosphate (R00575, EC 6.3.5.5). Catalysed by carbamoyl-phosphate synthase small subunit: carA (KQ246_06800).
(2) Carbamoyl phosphate <=> N-Carbamoyl-L-aspartate. Carbamoyl phosphate + L-Aspartate <=> Orthophosphate + N-Carbamoyl-L-aspartate (R01397, EC 2.1.3.2). Catalysed by aspartate carbamoyltransferase catalytic subunit: KQ246_01190.
(3) N-Carbamoyl-L-aspartate <=> (S)-Dihydroorotate. (S)-Dihydroorotate + H2O <=> N-Carbamoyl-L-aspartate (R01993, EC 3.5.2.3). Catalysed by dihydroorotase: pyrC (KQ246_07410), KQ246_19270.
(4) (S)-Dihydroorotate <=> Orotate. (S)-Dihydroorotate + Quinone <=> Orotate + Hydroquinone (R01868, EC 1.3.5.2). Catalysed by dihydroorotate dehydrogenase: pyrD (KQ246_06110).
(5) Orotate + 5-Phospho-alpha-D-ribose 1-diphosphate <=> Orotidine 5'-phosphate. Orotidine 5'-phosphate + Diphosphate <=> Orotate + 5-Phospho-alpha-D-ribose 1-diphosphate (R01870, EC 2.4.2.10). Catalysed by orotate phosphoribosyltransferase: pyrE (KQ246_17235).
(6) Orotidine 5'-phosphate <=> UMP. Orotidine 5'-phosphate <=> UMP + CO2 (R00965, EC 4.1.1.23). Catalysed by orotidine-5'-phosphate decarboxylase: pyrF (KQ246_05895).

Glycolysis (Embden-Meyerhof pathway), glucose => pyruvate (module M00001, partly present):
(1) alpha-D-Glucose <=> alpha-D-Glucose 6-phosphate. ATP + alpha-D-Glucose <=> ADP + alpha-D-Glucose 6-phosphate (R01786, EC 2.7.1.2). Catalysed by glucokinase: glk (KQ246_06440).
(2) alpha-D-Glucose 6-phosphate <=> D-Fructose 6-phosphate. Reaction R13199 (pgi), as in step 9 of module M00004.
(3) D-Fructose 6-phosphate <=> D-Fructose 1,6-bisphosphate. ATP + D-Fructose 6-phosphate <=> ADP + D-Fructose 1,6-bisphosphate (R00756, EC 2.7.1.11). Catalysed by ATP-dependent phosphofructokinase / diphosphate-dependent phosphofructokinase: KQ246_18640.
(4) D-Fructose 1,6-bisphosphate <=> Glycerone phosphate + D-Glyceraldehyde 3-phosphate. Reaction R01068. No gene is listed for this step.
(5) Glycerone phosphate <=> D-Glyceraldehyde 3-phosphate. Reaction R01015 (tpiA), as in step 4 of module M00165.
(6) D-Glyceraldehyde 3-phosphate <=> 3-Phospho-D-glyceroyl phosphate. Reaction R01061 (KQ246_03815, gap), as in step 3 of module M00165.
(7) 3-Phospho-D-glyceroyl phosphate <=> 3-Phospho-D-glycerate. Reaction R01512. No gene is listed for this step.
(8) 3-Phospho-D-glycerate <=> 2-Phospho-D-glycerate. 2-Phospho-D-glycerate <=> 3-Phospho-D-glycerate (R01518, EC 5.4.2.12). Catalysed by 2,3-bisphosphoglycerate-independent phosphoglycerate mutase: gpmM (KQ246_17270).
(9) 2-Phospho-D-glycerate <=> Phosphoenolpyruvate. Reaction R00658. No gene is listed for this step.
(10) Phosphoenolpyruvate <=> Pyruvate. Reaction R00200. No gene is listed for this step.

Ubiquinone biosynthesis, prokaryotes, chorismate (+ polyprenyl-PP) => ubiquinol (module M00117, partly present):
(1) Chorismate <=> 4-Hydroxybenzoate. 4-Hydroxybenzoate + Pyruvate <=> Chorismate (R01302, EC 4.1.3.40). Catalysed by chorismate lyase: KQ246_11260.
(2) 4-Hydroxybenzoate + all-trans-Polyprenyl diphosphate <=> 4-Hydroxy-3-polyprenylbenzoate. all-trans-Polyprenyl diphosphate + 4-Hydroxybenzoate <=> 4-Hydroxy-3-polyprenylbenzoate + Diphosphate (R05000, EC 2.5.1.39). Catalysed by 4-hydroxybenzoate polyprenyltransferase: ubiA (KQ246_11255).
(3) 4-Hydroxy-3-polyprenylbenzoate <=> 2-Polyprenylphenol. 2-Polyprenylphenol + CO2 <=> 4-Hydroxy-3-polyprenylbenzoate (R04985, EC 4.1.1.98). Catalysed by 4-hydroxy-3-polyprenylbenzoate decarboxylase: ubiD (KQ246_14955); flavin prenyltransferase: KQ246_11190.
(4) 2-Polyprenylphenol <=> 2-Polyprenyl-6-hydroxyphenol. Reaction R08768. No gene is listed for this step.
(5) 2-Polyprenyl-6-hydroxyphenol <=> 2-Polyprenyl-6-methoxyphenol. Reaction R08769. No gene is listed for this step.
(6) 2-Polyprenyl-6-methoxyphenol <=> 2-Methoxy-6-all-trans-polyprenyl-1,4-benzoquinol. 2-Polyprenyl-6-methoxyphenol + Oxygen <=> 2-Methoxy-6-all-trans-polyprenyl-1,4-benzoquinol + H2O (R12658, EC 1.14.13.-). Catalysed by 2-octaprenyl-6-methoxyphenol hydroxylase: ubiH (KQ246_10005).
(7) 2-Methoxy-6-all-trans-polyprenyl-1,4-benzoquinol <=> 5-Methoxy-2-methyl-3-(all-trans-polyprenyl)benzene-1,4-diol. S-Adenosyl-L-methionine + 2-Methoxy-6-all-trans-polyprenyl-1,4-benzoquinol <=> S-Adenosyl-L-homocysteine + 5-Methoxy-2-methyl-3-(all-trans-polyprenyl)benzene-1,4-diol (R09737, EC 2.1.1.201). Catalysed by demethylmenaquinone methyltransferase / 2-methoxy-6-polyprenyl-1,4-benzoquinol methylase: ubiE (KQ246_13560).
(8) 5-Methoxy-2-methyl-3-(all-trans-polyprenyl)benzene-1,4-diol <=> 3-Demethylubiquinol. 5-Methoxy-2-methyl-3-(all-trans-polyprenyl)benzene-1,4-diol + Reduced acceptor + Oxygen <=> 3-Demethylubiquinol + Acceptor + H2O (R12067, EC 1.14.99.60). Catalysed by 3-demethoxyubiquinol 3-hydroxylase: KQ246_07950.
(9) 3-Demethylubiquinol <=> Ubiquinol. Reaction R12657. No gene is listed for this step.

Pyridoxal phosphate biosynthesis, erythrose-4P => pyridoxal-P (module M00124, partly present):
(1) D-Erythrose 4-phosphate <=> 4-Phospho-D-erythronate. Reaction R01825. No gene is listed for this step.
(2) 4-Phospho-D-erythronate <=> 2-Oxo-3-hydroxy-4-phosphobutanoate. 4-Phospho-D-erythronate + NAD+ <=> 2-Oxo-3-hydroxy-4-phosphobutanoate + NADH + H+ (R04210, EC 1.1.1.290). Catalysed by erythronate-4-phosphate dehydrogenase: KQ246_08080.
(3) 2-Oxo-3-hydroxy-4-phosphobutanoate <=> O-Phospho-4-hydroxy-L-threonine. O-Phospho-4-hydroxy-L-threonine + 2-Oxoglutarate <=> 2-Oxo-3-hydroxy-4-phosphobutanoate + L-Glutamate (R05085, EC 2.6.1.52). Catalysed by phosphoserine aminotransferase: serC.
(4) O-Phospho-4-hydroxy-L-threonine <=> 2-Amino-3-oxo-4-phosphonooxybutyrate. O-Phospho-4-hydroxy-L-threonine + NAD+ <=> 2-Amino-3-oxo-4-phosphonooxybutyrate + NADH + H+ (R05681, EC 1.1.1.262). Catalysed by 4-hydroxythreonine-4-phosphate dehydrogenase: pdxA (KQ246_00015).
(5) 2-Amino-3-oxo-4-phosphonooxybutyrate <=> 3-Amino-2-oxopropyl phosphate. 2-Amino-3-oxo-4-phosphonooxybutyrate <=> 3-Amino-2-oxopropyl phosphate + CO2 (R07406, EC 1.1.1.262). Catalysed by 4-hydroxythreonine-4-phosphate dehydrogenase: pdxA.
(6) 3-Amino-2-oxopropyl phosphate <=> Pyridoxine phosphate. 3-Amino-2-oxopropyl phosphate + 1-Deoxy-D-xylulose 5-phosphate <=> Pyridoxine phosphate + Orthophosphate + 2 H2O (R05838, EC 2.6.99.2). Catalysed by pyridoxine 5-phosphate synthase: pdxJ (KQ246_01590).
(7) Pyridoxine phosphate <=> Pyridoxal phosphate. Pyridoxine phosphate + Oxygen <=> Hydrogen peroxide + Pyridoxal phosphate (R00278, EC 1.4.3.5). Catalysed by pyridoxamine 5'-phosphate oxidase: pdxH (KQ246_10440).

PreQ1 biosynthesis, GTP => 7-Aminomethyl-7-deazaguanine (module M00988, partly present):
(1) GTP <=> Formamidopyrimidine nucleoside triphosphate. Reaction R00428 (folE, KQ246_10125, KQ246_19275), as in step 1 of module M00126.
(2) Formamidopyrimidine nucleoside triphosphate <=> 2,5-Diaminopyrimidine nucleoside triphosphate. Reaction R05046 (folE, KQ246_10125, KQ246_19275), as in step 2 of module M00126.
(3) 2,5-Diaminopyrimidine nucleoside triphosphate <=> 2,5-Diamino-6-(5'-triphosphoryl-3',4'-trihydroxy-2'-oxopentyl)-amino-4-oxopyrimidine. Reaction R05048 (folE, KQ246_10125, KQ246_19275), as in step 3 of module M00126.
(4) 2,5-Diamino-6-(5'-triphosphoryl-3',4'-trihydroxy-2'-oxopentyl)-amino-4-oxopyrimidine <=> 7,8-Dihydroneopterin 3'-triphosphate. Reaction R04639 (folE, KQ246_10125, KQ246_19275), as in step 4 of module M00126.
(5) 7,8-Dihydroneopterin 3'-triphosphate <=> 6-Carboxy-5,6,7,8-tetrahydropterin. Reaction R09959. No gene is listed for this step.
(6) 6-Carboxy-5,6,7,8-tetrahydropterin <=> 7-Carboxy-7-carbaguanine. Reaction R10002. No gene is listed for this step.
(7) 7-Carboxy-7-carbaguanine <=> 7-Cyano-7-carbaguanine. 2 ATP + Ammonia + 7-Carboxy-7-carbaguanine <=> 2 AMP + 2 Diphosphate + 7-Cyano-7-carbaguanine (R09978, EC 6.3.4.20). Catalysed by 7-cyano-7-deazaguanine synthase: queC (KQ246_03025).
(8) 7-Cyano-7-carbaguanine <=> 7-Aminomethyl-7-carbaguanine. 7-Aminomethyl-7-carbaguanine + 2 NADP+ <=> 7-Cyano-7-carbaguanine + 2 NADPH + 2 H+ (R07605, EC 1.7.1.13). Catalysed by 7-cyano-7-deazaguanine reductase: queF (KQ246_03160).

Tyrosine degradation, tyrosine => homogentisate (module M00044, partly present):
(1) L-Tyrosine <=> 3-(4-Hydroxyphenyl)pyruvate. L-Tyrosine + 2-Oxoglutarate <=> 3-(4-Hydroxyphenyl)pyruvate + L-Glutamate (R00734, EC 2.6.1.1, 2.6.1.9). Catalysed by aspartate aminotransferase: KQ246_02300; histidinol-phosphate aminotransferase: hisC.
(2) 3-(4-Hydroxyphenyl)pyruvate <=> Homogentisate. 3-(4-Hydroxyphenyl)pyruvate + Oxygen <=> Homogentisate + CO2 (R02521, EC 1.13.11.27). Catalysed by 4-hydroxyphenylpyruvate dioxygenase: hppD (KQ246_02735).
(3) Homogentisate <=> 4-Maleylacetoacetate. Homogentisate + Oxygen <=> 4-Maleylacetoacetate (R02519, EC 1.13.11.5). Catalysed by homogentisate 1,2-dioxygenase: hmgA (KQ246_18700).
(4) 4-Maleylacetoacetate <=> 4-Fumarylacetoacetate (R03181, EC 5.2.1.2). Catalysed by maleylacetoacetate isomerase: maiA (KQ246_18695).
(5) 4-Fumarylacetoacetate <=> Acetoacetate + Fumarate. Acetoacetate + Fumarate <=> 4-Fumarylacetoacetate + H2O (R01364, EC 3.7.1.2). Catalysed by fumarylacetoacetase: fahA (KQ246_02730).

Pantothenate biosynthesis, valine/L-aspartate => pantothenate (module M00119, partly present):
(1) L-Valine <=> 3-Methyl-2-oxobutanoic acid. Reaction R01214 (KQ246_04515), as in step 5 of module M00019.
(2) 3-Methyl-2-oxobutanoic acid <=> 2-Dehydropantoate. 5,10-Methylenetetrahydrofolate + 3-Methyl-2-oxobutanoic acid + H2O <=> Tetrahydrofolate + 2-Dehydropantoate (R01226, EC 2.1.2.11). Catalysed by 3-methyl-2-oxobutanoate hydroxymethyltransferase: panB (KQ246_10735).
(3) 2-Dehydropantoate <=> (R)-Pantoate. (R)-Pantoate + NADP+ <=> 2-Dehydropantoate + NADPH + H+ (R02472, EC 1.1.1.169). Catalysed by 2-dehydropantoate 2-reductase: KQ246_11090.
(4) New starting compound: L-Aspartate <=> beta-Alanine. L-Aspartate <=> beta-Alanine + CO2 (R00489, EC 4.1.1.11). Catalysed by aspartate 1-decarboxylase: panP (KQ246_11165).
(5) (R)-Pantoate + beta-Alanine <=> Pantothenate. ATP + (R)-Pantoate + beta-Alanine <=> AMP + Diphosphate + Pantothenate (R02473, EC 6.3.2.1). Catalysed by pantoate--beta-alanine ligase: panC (KQ246_10740).

C5 isoprenoid biosynthesis, non-mevalonate pathway (module M00096, partly present):
(1) D-Glyceraldehyde 3-phosphate + Pyruvate <=> 1-Deoxy-D-xylulose 5-phosphate. Reaction R05636. No gene is listed for this step.
(2) 1-Deoxy-D-xylulose 5-phosphate <=> 2-C-Methyl-D-erythritol 4-phosphate. 2-C-Methyl-D-erythritol 4-phosphate + NADP+ <=> 1-Deoxy-D-xylulose 5-phosphate + NADPH + H+ (R05688, EC 1.1.1.267). Catalysed by 1-deoxy-D-xylulose-5-phosphate reductoisomerase: ispC (KQ246_08755).
(3) 2-C-Methyl-D-erythritol 4-phosphate <=> 4-(Cytidine 5'-diphospho)-2-C-methyl-D-erythritol. 2-C-Methyl-D-erythritol 4-phosphate + CTP <=> 4-(Cytidine 5'-diphospho)-2-C-methyl-D-erythritol + Diphosphate (R05633, EC 2.7.7.60). Catalysed by 2-C-methyl-D-erythritol 4-phosphate cytidylyltransferase: ispD (KQ246_10910).
(4) 4-(Cytidine 5'-diphospho)-2-C-methyl-D-erythritol <=> 2-Phospho-4-(cytidine 5'-diphospho)-2-C-methyl-D-erythritol. 4-(Cytidine 5'-diphospho)-2-C-methyl-D-erythritol + ATP <=> 2-Phospho-4-(cytidine 5'-diphospho)-2-C-methyl-D-erythritol + ADP (R05634, EC 2.7.1.148). Catalysed by 4-diphosphocytidyl-2-C-methyl-D-erythritol kinase: ispE (KQ246_07875).
(5) 2-Phospho-4-(cytidine 5'-diphospho)-2-C-methyl-D-erythritol <=> 2-C-Methyl-D-erythritol 2,4-cyclodiphosphate. 2-Phospho-4-(cytidine 5'-diphospho)-2-C-methyl-D-erythritol <=> 2-C-Methyl-D-erythritol 2,4-cyclodiphosphate + CMP (R05637, EC 4.6.1.12). Catalysed by 2-C-methyl-D-erythritol 2,4-cyclodiphosphate synthase: ispF (KQ246_10905).
(6) 2-C-Methyl-D-erythritol 2,4-cyclodiphosphate <=> 1-Hydroxy-2-methyl-2-butenyl 4-diphosphate. Reaction R08689 or R10859. No gene is listed for this step.
(7) 1-Hydroxy-2-methyl-2-butenyl 4-diphosphate <=> Isopentenyl diphosphate. 1-Hydroxy-2-methyl-2-butenyl 4-diphosphate + 2 Reduced ferredoxin + 2 H+ <=> Isopentenyl diphosphate + 2 Oxidized ferredoxin + H2O (R05884, EC 1.17.7.4). Catalysed by 4-hydroxy-3-methylbut-2-en-1-yl diphosphate reductase: ispH (KQ246_02930).
(8) Isopentenyl diphosphate <=> Dimethylallyl diphosphate. Reaction R01123. No gene is listed for this step.

Guanine ribonucleotide biosynthesis, IMP => GDP,GTP (module M00050, partly present):
(1) IMP <=> Xanthosine 5'-phosphate. IMP + NAD+ + H2O <=> Xanthosine 5'-phosphate + NADH + H+ (R01130, EC 1.1.1.205). Catalysed by IMP dehydrogenase: guaB (KQ246_10495).
(2) Xanthosine 5'-phosphate <=> GMP. ATP + Xanthosine 5'-phosphate + Ammonia <=> AMP + Diphosphate + GMP (R01230, EC 6.3.5.2). Catalysed by GMP synthase (glutamine-hydrolysing): guaA (KQ246_10490). Alternatively: ATP + Xanthosine 5'-phosphate + L-Glutamine + H2O <=> AMP + Diphosphate + GMP + L-Glutamate (R01231, EC 6.3.5.2). Catalysed by GMP synthase (glutamine-hydrolysing): guaA.
(3) GMP <=> GDP. ATP + GMP <=> ADP + GDP (R00332, EC 2.7.4.8). Catalysed by guanylate kinase: gmk (KQ246_17220).
(4) GDP <=> GTP. Reaction R00330. No gene is listed for this step.

Deoxyribonucleotide biosynthesis, ADP/GDP/CDP/UDP => dATP/dGTP/dCTP/dUTP (module M00053, partly present):
(1) ADP <=> dADP. dADP + Thioredoxin disulfide + H2O <=> Thioredoxin + ADP (R02017, EC 1.17.4.1). Catalysed by ribonucleoside-diphosphate reductase alpha chain: nrdA (KQ246_05950); ribonucleoside-diphosphate reductase beta chain: nrdB (KQ246_05955).
(2) dADP <=> dATP. Reaction R01137. No gene is listed for this step.
(3) New starting compound: GDP <=> dGDP. dGDP + Thioredoxin disulfide + H2O <=> GDP + Thioredoxin (R02019, EC 1.17.4.1). Catalysed by ribonucleoside-diphosphate reductase alpha chain: nrdA; ribonucleoside-diphosphate reductase beta chain: nrdB.
(4) dGDP <=> dGTP. Reaction R01857. No gene is listed for this step.
(5) New starting compound: CDP <=> dCDP. dCDP + Thioredoxin disulfide + H2O <=> Thioredoxin + CDP (R02024, EC 1.17.4.1). Catalysed by ribonucleoside-diphosphate reductase alpha chain: nrdA; ribonucleoside-diphosphate reductase beta chain: nrdB.
(6) dCDP <=> dCTP. Reaction R02326. No gene is listed for this step.
(7) New starting compound: UDP <=> dUDP. dUDP + Thioredoxin disulfide + H2O <=> Thioredoxin + UDP (R02018, EC 1.17.4.1). Catalysed by ribonucleoside-diphosphate reductase alpha chain: nrdA; ribonucleoside-diphosphate reductase beta chain: nrdB.
(8) dUDP <=> dUTP. Reaction R02331. No gene is listed for this step.

ADP-LDmanHep biosynthesis, sedoheptulose-7P => ADP-LDmanHep (module M00064, partly present):
(1) Sedoheptulose 7-phosphate <=> D-glycero-beta-D-manno-Heptose 7-phosphate (R05645, EC 5.3.1.28). Catalysed by D-sedoheptulose 7-phosphate isomerase: KQ246_11310.
(2) D-glycero-beta-D-manno-Heptose 7-phosphate <=> D-glycero-beta-D-manno-Heptose 1,7-bisphosphate. ATP + D-glycero-beta-D-manno-Heptose 7-phosphate <=> ADP + D-glycero-beta-D-manno-Heptose 1,7-bisphosphate (R05646, EC 2.7.1.167). Catalysed by D-beta-D-heptose 7-phosphate kinase / D-beta-D-heptose 1-phosphate adenosyltransferase: hldE (KQ246_11305).
(3) D-glycero-beta-D-manno-Heptose 1,7-bisphosphate <=> D-glycero-beta-D-manno-Heptose 1-phosphate. D-glycero-beta-D-manno-Heptose 1,7-bisphosphate + H2O <=> D-glycero-beta-D-manno-Heptose 1-phosphate + Orthophosphate (R05647, EC 3.1.3.82). Catalysed by D-glycero-D-manno-heptose 1,7-bisphosphate phosphatase: gmhB.
(4) D-glycero-beta-D-manno-Heptose 1-phosphate <=> ADP-D-glycero-beta-D-manno-heptose. ATP + D-glycero-beta-D-manno-Heptose 1-phosphate <=> Diphosphate + ADP-D-glycero-beta-D-manno-heptose (R05644, EC 2.7.7.70). Catalysed by D-beta-D-heptose 7-phosphate kinase / D-beta-D-heptose 1-phosphate adenosyltransferase: hldE.
(5) ADP-D-glycero-beta-D-manno-heptose <=> ADP-L-glycero-beta-D-manno-heptose. Reaction R05176. No gene is listed for this step.

Assimilatory sulfate reduction, sulfate => H2S (module M00176, partly present):
(1) Sulfate <=> Adenylyl sulfate. ATP + Sulfate <=> Diphosphate + Adenylyl sulfate (R00529, EC 2.7.7.4). Catalysed by sulfate adenylyltransferase subunit 1: cysN (KQ246_15825); sulfate adenylyltransferase subunit 2: cysD (KQ246_15830).
(2) Adenylyl sulfate <=> 3'-Phosphoadenylyl sulfate. ATP + Adenylyl sulfate <=> ADP + 3'-Phosphoadenylyl sulfate (R00509, EC 2.7.1.25). Catalysed by adenylylsulfate kinase: cysC (KQ246_15815).
(3) 3'-Phosphoadenylyl sulfate <=> Sulfite. Thioredoxin + 3'-Phosphoadenylyl sulfate <=> Thioredoxin disulfide + Sulfite + Adenosine 3',5'-bisphosphate (R02021, EC 1.8.4.8). Catalysed by phosphoadenosine phosphosulfate reductase: KQ246_15135.
(4) Sulfite <=> Hydrogen sulfide. Hydrogen sulfide + 3 NADP+ + 3 H2O <=> Sulfite + 3 NADPH + 3 H+ (R00858, EC 1.8.1.2). Catalysed by sulfite reductase (NADPH) flavoprotein alpha-component: KQ246_15125.

Arginine succinyltransferase pathway, arginine => glutamate (module M00879, partly present):
(1) L-Arginine <=> N2-Succinyl-L-arginine. Succinyl-CoA + L-Arginine <=> CoA + N2-Succinyl-L-arginine (R00832, EC 2.3.1.109). Catalysed by arginine N-succinyltransferase: astA (KQ246_12910), astA (KQ246_21090).
(2) N2-Succinyl-L-arginine <=> N2-Succinyl-L-ornithine. N2-Succinyl-L-arginine + 2 H2O <=> N2-Succinyl-L-ornithine + CO2 + 2 Ammonia (R04189, EC 3.5.3.23). Catalysed by succinylarginine dihydrolase: astB (KQ246_20355).
(3) N2-Succinyl-L-ornithine <=> N-Succinyl-L-glutamate 5-semialdehyde. Reaction R04217. No gene is listed for this step.
(4) N-Succinyl-L-glutamate 5-semialdehyde <=> N-Succinyl-L-glutamate. N-Succinyl-L-glutamate 5-semialdehyde + NAD+ + H2O <=> N-Succinyl-L-glutamate + NADH + H+ (R05049, EC 1.2.1.71). Catalysed by succinylglutamic semialdehyde dehydrogenase: astD (KQ246_12905).
(5) N-Succinyl-L-glutamate <=> L-Glutamate. N-Succinyl-L-glutamate + H2O <=> L-Glutamate + Succinate (R00411, EC 3.5.1.96). Catalysed by succinylglutamate desuccinylase: astE (KQ246_05210).

Adenine ribonucleotide degradation, AMP => Urate (module M00958, partly present):
(1) AMP <=> IMP. Reaction R00181. No gene is listed for this step.
(2) IMP <=> Inosine. IMP + H2O <=> Inosine + Orthophosphate (R01126, EC 3.1.3.5, 3.1.3.-). Catalysed by 5'/3'-nucleotidase: surE (KQ246_10895); 5'-nucleotidase / UDP-sugar diphosphatase: KQ246_02740, ushA (KQ246_18750); GMP/IMP 5'-nucleotidase: yrfG (KQ246_15075).
(3) From the substrate of step 1: AMP <=> Adenosine. AMP + H2O <=> Adenosine + Orthophosphate (R00183, EC 3.1.3.5). Catalysed by 5'/3'-nucleotidase: surE; 5'-nucleotidase / UDP-sugar diphosphatase: KQ246_02740, ushA.
(4) Adenosine <=> Inosine. Adenosine + H2O <=> Inosine + Ammonia (R01560, EC 3.5.4.4). Catalysed by adenosine deaminase: add (KQ246_14940); purine-nucleoside/S-methyl-5'-thioadenosine phosphorylase / adenosine deaminase: pgeF.
(5) Inosine <=> Hypoxanthine. Inosine + Orthophosphate <=> Hypoxanthine + alpha-D-Ribose 1-phosphate (R01863, EC 2.4.2.1). Catalysed by purine-nucleoside phosphorylase: deoD (KQ246_19360); purine-nucleoside/S-methyl-5'-thioadenosine phosphorylase / adenosine deaminase: pgeF; purine/pyrimidine-nucleoside phosphorylase: KQ246_10955.
(6) Hypoxanthine <=> Xanthine. Reaction R01768 or R01769. No gene is listed for this step.
(7) Xanthine <=> Urate. Reaction R02103 or R02107. No gene is listed for this step.

Phenylalanine biosynthesis, chorismate => phenylpyruvate => phenylalanine (module M00024, partly present):
(1) Chorismate <=> Prephenate (R01715, EC 5.4.99.5). Catalysed by chorismate mutase / prephenate dehydratase: KQ246_02270; chorismate mutase / prephenate dehydrogenase: tyrA (KQ246_08400).
(2) Prephenate <=> Phenylpyruvate. Prephenate <=> Phenylpyruvate + H2O + CO2 (R01373, EC 4.2.1.51). Catalysed by chorismate mutase / prephenate dehydratase: KQ246_02270.
(3) Phenylpyruvate <=> L-Phenylalanine. L-Phenylalanine + 2-Oxoglutarate <=> Phenylpyruvate + L-Glutamate (R00694, EC 2.6.1.1, 2.6.1.9). Catalysed by aspartate aminotransferase: KQ246_02300; histidinol-phosphate aminotransferase: hisC.

C1-unit interconversion, prokaryotes (module M00140, partly present):
(1) Tetrahydrofolate <=> 5,10-Methylenetetrahydrofolate. 5,10-Methylenetetrahydrofolate + Glycine + H2O <=> Tetrahydrofolate + L-Serine (R00945, EC 2.1.2.1). Catalysed by glycine hydroxymethyltransferase: KQ246_00925.
(2) 5,10-Methylenetetrahydrofolate <=> 5,10-Methenyltetrahydrofolate. 5,10-Methylenetetrahydrofolate + NADP+ <=> 5,10-Methenyltetrahydrofolate + NADPH (R01220, EC 1.5.1.5). Catalysed by methylenetetrahydrofolate dehydrogenase (NADP+) / methenyltetrahydrofolate cyclohydrolase: folD (KQ246_09155).
(3) 5,10-Methenyltetrahydrofolate <=> 10-Formyltetrahydrofolate. 5,10-Methenyltetrahydrofolate + H2O <=> 10-Formyltetrahydrofolate + H+ (R01655, EC 3.5.4.9). Catalysed by methylenetetrahydrofolate dehydrogenase (NADP+) / methenyltetrahydrofolate cyclohydrolase: folD.
(4) 10-Formyltetrahydrofolate <=> Tetrahydrofolate. Reaction R00943. No gene is listed for this step.

NAD biosynthesis, aspartate => quinolinate => NAD (module M00115, partly present):
(1) L-Aspartate <=> Iminoaspartate. L-Aspartate + Oxygen <=> Iminoaspartate + Hydrogen peroxide (R00481, EC 1.4.3.16). Catalysed by L-aspartate oxidase: nadB (KQ246_01540).
(2) Iminoaspartate <=> Quinolinate. Quinolinate + 2 H2O + Orthophosphate <=> Iminoaspartate + Glycerone phosphate (R04292, EC 2.5.1.72). Catalysed by quinolinate synthase: nadA (KQ246_04405).
(3) Quinolinate <=> Nicotinate D-ribonucleotide. Reaction R03348. No gene is listed for this step.
(4) Nicotinate D-ribonucleotide <=> Deamino-NAD+. ATP + Nicotinate D-ribonucleotide <=> Diphosphate + Deamino-NAD+ (R03005, EC 2.7.7.18). Catalysed by nicotinate-nucleotide adenylyltransferase: nadD (KQ246_08010).
(5) Deamino-NAD+ <=> NAD+. Reaction R00189 or R00257. No gene is listed for this step.

C4-dicarboxylic acid cycle, phosphoenolpyruvate carboxykinase type (module M00170, partly present):
(1) Phosphoenolpyruvate <=> Oxaloacetate. Reaction R00345 (ppc), as in step 3 of module M00173.
